Organism: Homo sapiens
Category: Metabolite Pathway / Metabolic

## Summary
A triglyceride (TG, triacylglycerol, TAG, or triacylglyceride) is an ester derived from glycerol and three fatty acids. Triglycerides are the main constituents of body fat in humans and other animals, as well as vegetable fat. They are also present in the blood to enable the bidirectional transference of adipose fat and blood glucose from the liver, and are a major component of human skin oils. (Wikipedia) De novo biosynthesis of triglycerides is also known as the phosphatidic acid pathway, and it is mainly associated with the liver and adipose tissue. All membrane-localized enzymes are coloured dark green in the image. First, dihydroxyacetone phosphate (or glycerone phosphate) from glycolysis is used by the cytosolic enzyme glycerol-3-phosphate dehydrogenase [NAD(+)] to synthesize sn-glycerol 3-phosphate. Second, the mitochondrial outer membrane enzyme glycerol-3-phosphate acyltransferase esterifies an acyl-group to the sn-1 position of sn-glycerol 3-phosphate to form 1-acyl-sn-glycerol 3-phosphate (lysophosphatidic acid or LPA). The next three steps are localized to the endoplasmic reticulum membrane. The enzyme 1-acyl-sn-glycerol-3-phosphate acyltransferase converts LPA into phosphatidic acid (1,2-diacyl-sn-glycerol 3-phosphate) by esterifying an acyl-group to the sn-2 position of the glycerol backbone. Next, magnesium-dependent phosphatidate phosphatase catalyzes the conversion of phosphatidic acid into diacylglycerol. Last, the enzyme diacylglycerol O-acyltransferase synthesizes triacylglycerol from diacylglycerol and a fatty acyl-CoA.

## Proteins
Glycerol-3-phosphate acyltransferase 1, mitochondrial (GPAM, Q9HCL2); Glycerol-3-phosphate dehydrogenase [NAD(+)], cytoplasmic (GPD1, P21695); 1-acyl-sn-glycerol-3-phosphate acyltransferase alpha (AGPAT1, Q99943); Diacylglycerol O-acyltransferase 1 (DGAT1, O75907); Phosphatidate phosphatase LPIN1 (LPIN1, Q14693)

## Metabolites
Adrenoyl-CoA; Coenzyme A; DG(22:4(7Z,10Z,13Z,16Z)/18:3(6Z,9Z,12Z)/0:0); Dihydroxyacetone phosphate; Glycerol 3-phosphate; Hydrogen Ion; LPA(22:4(7Z,10Z,13Z,16Z)/0:0); NAD; NADH; Osbondoyl-CoA; PA(22:4(7Z,10Z,13Z,16Z)/18:3(6Z,9Z,12Z)); Phosphate; TG(22:4(7Z,10Z,13Z,16Z)/18:3(6Z,9Z,12Z)/22:5(4Z,7Z,10Z,13Z,16Z)); Water; gamma-Linolenoyl-CoA

## Reactions and transport
1. NADH + Dihydroxyacetone phosphate + Hydrogen Ion => NAD + Glycerol 3-phosphate; catalysed by Glycerol-3-phosphate dehydrogenase [NAD(+)], cytoplasmic (GPD1)
2. Glycerol 3-phosphate + Adrenoyl-CoA => Coenzyme A + LPA(22:4(7Z,10Z,13Z,16Z)/0:0); catalysed by Glycerol-3-phosphate acyltransferase 1, mitochondrial (GPAM)
3. LPA(22:4(7Z,10Z,13Z,16Z)/0:0) + gamma-Linolenoyl-CoA => Coenzyme A + PA(22:4(7Z,10Z,13Z,16Z)/18:3(6Z,9Z,12Z)); catalysed by 1-acyl-sn-glycerol-3-phosphate acyltransferase alpha (AGPAT1)
4. Water + PA(22:4(7Z,10Z,13Z,16Z)/18:3(6Z,9Z,12Z)) => Phosphate + DG(22:4(7Z,10Z,13Z,16Z)/18:3(6Z,9Z,12Z)/0:0); catalysed by Phosphatidate phosphatase LPIN1 (LPIN1)
5. Osbondoyl-CoA + DG(22:4(7Z,10Z,13Z,16Z)/18:3(6Z,9Z,12Z)/0:0) => Coenzyme A + TG(22:4(7Z,10Z,13Z,16Z)/18:3(6Z,9Z,12Z)/22:5(4Z,7Z,10Z,13Z,16Z)); catalysed by Diacylglycerol O-acyltransferase 1 (DGAT1)

## Linked pathways
Glycolysis via Dihydroxyacetone phosphate

## References
PMID 18238778, PMID 21873652, PMID 16214399, PMID 8944226, PMID 24549054, PMID 7772607, PMID 14702039, PMID 17974005

Pathway: De Novo Triacylglycerol Biosynthesis TG(22:4(7Z,10Z,13Z,16Z)/18:3(6Z,9Z,12Z)/22:5(4Z,7Z,10Z,13Z,16Z)) (SMP0025348, PW026223)